Fatty acid biosynthesis in Homo sapiens
Subsystem of HOP92 (SysBioChalmers/EnzymeConstrained_humanModels), a genome-scale metabolic model of Homo sapiens. It holds 56 reactions and 17 genes.

- H2O + palmitoyl-CoA -> CoA + H+ + palmitate in the peroxisome. HMR_0709 (EC 3.1.2.2, 3.1.2.22), encoded by ACOT7 or ACOT2 or PPT1 or ACOT1 or PPT2 or EGFL8. PMID 10092594, 6151837.
- dodecanoyl-[ACP] + H2O -> [ACP] + H+ + lauric acid in the cytosol. HMR_2172 (EC 3.1.2.14, 3.1.2.21), encoded by FASN.
- [ACP] + acetyl-CoA -> acetyl-[ACP] + CoA in the cytosol. HMR_2150 (EC 2.3.1.85), encoded by FASN. PMID 11750882, 4452359, 6137188, 7567999, 7834997, 8962082.
- acetyl-[ACP] + H+ + malonyl-[ACP] -> [ACP] + acetoacetyl-[ACP] + CO2 in the cytosol. Acyl-[Acyl-Carrier-Protein]:Malonyl-[Acyl-Carrier-Protein] C-Acyltransferase (Decarboxylating) Fatty Acid Biosynthesis (EC 2.3.1.85), encoded by FASN. PMID 11750882, 4452359, 6137188, 7567999, 7834997, 8962082.
- [ACP] + malonyl-CoA -> CoA + malonyl-[ACP] in the cytosol. HMR_2151 (EC 2.3.1.85, 2.3.1.39), encoded by MCAT or FASN. PMID 11750882, 12882974, 4452359, 6137188, 7567999, 7834997, 8962082.
- dodecanoyl-[ACP] + H+ + malonyl-[ACP] -> [ACP] + 3-oxotetradecanoyl-[ACP] + CO2 in the cytosol. Dodecanoyl-[Acyl-Carrier-Protein]:Malonyl-[Acyl-Carrier-Protein] C-Acyltransferase (Decarboxylating) Fatty Acid Biosynthesis (EC 2.3.1.85), encoded by FASN. PMID 11750882, 4452359, 6137188, 7567999, 7834997, 8962082.
- butyryl-[ACP] + H+ + malonyl-[ACP] -> [ACP] + 3-oxohexanoyl-[ACP] + CO2 in the cytosol. Butyryl-[Acyl-Carrier Protein]:Malonyl-[Acyl-Carrier-Protein] C-Acyltransferase (Decarboxylating) Fatty Acid Biosynthesis (EC 2.3.1.85), encoded by FASN. PMID 11750882, 4452359, 6137188, 7567999, 7834997, 8962082.
- H+ + hexanoyl-[ACP] + malonyl-[ACP] -> [ACP] + 3-oxooctanoyl-[ACP] + CO2 in the cytosol. Hexanoyl-[Acyl-Carrier Protein]:Malonyl-[Acyl-Carrier-Protein] C-Acyltransferase (Decarboxylating) Fatty Acid Biosynthesis (EC 2.3.1.85), encoded by FASN. PMID 11750882, 4452359, 6137188, 7567999, 7834997, 8962082.
- H+ + malonyl-[ACP] + octanoyl-[ACP] -> [ACP] + 3-oxodecanoyl-[ACP] + CO2 in the cytosol. Octanoyl-[Acyl-Carrier Protein]:Malonyl-[Acyl-Carrier-Protein] C-Acyltransferase (Decarboxylating) Fatty Acid Biosynthesis (EC 2.3.1.85), encoded by FASN. PMID 11750882, 4452359, 6137188, 7567999, 7834997, 8962082.
- decanoyl-[ACP] + H+ + malonyl-[ACP] -> [ACP] + 3-oxododecanoyl-[ACP] + CO2 in the cytosol. Decanoyl-[Acyl-Carrier Protein]:Malonyl-[Acyl-Carrier-Protein] C-Acyltransferase (Decarboxylating) Fatty Acid Biosynthesis (EC 2.3.1.85), encoded by FASN. PMID 11750882, 4452359, 6137188, 7567999, 7834997, 8962082.
- H+ + malonyl-[ACP] + tetradecanoyl-[ACP] -> [ACP] + 3-oxohexadecanoyl-[ACP] + CO2 in the cytosol. Tetradecanoyl-[Acyl-Carrier Protein]:Malonyl-[Acyl-Carrier-Protein] C-Acyltransferase (Decarboxylating) Fatty Acid Biosynthesis (EC 2.3.1.85), encoded by FASN. PMID 11750882, 4452359, 6137188, 7567999, 7834997, 8962082.
- H+ + hexadecanoyl-[ACP] + malonyl-[ACP] -> [ACP] + CO2 + 3-Oxostearoyl-ACP in the cytosol. 3-Oxoacyl-Acp Synthase, Mitochondrial Polyunsaturated Fatty Acid Biosynthesis (EC 2.3.1.85), encoded by OXSM. PMID 11750882, 4452359, 6137188, 7567999, 7834997, 8962082.
- H+ + NADPH + 3-Oxostearoyl-ACP -> NADP+ + 3-Hydroxystearoyl-ACP in the cytosol. Fatty Acid Synthase Polyunsaturated Fatty Acid Biosynthesis (EC 2.3.1.85), encoded by FASN. PMID 11750882, 4452359, 6137188, 7567999, 7834997, 8962082.
- 3-Hydroxystearoyl-ACP -> H2O + (2E)-Octadecenoyl-ACP in the cytosol. Fatty Acid Synthase Polyunsaturated Fatty Acid Biosynthesis (EC 2.3.1.85), encoded by FASN. PMID 7567999.
- H+ + NADPH + (2E)-Octadecenoyl-ACP -> NADP+ + Stearoyl-ACP in the cytosol. Fatty Acid Synthase Polyunsaturated Fatty Acid Biosynthesis (EC 2.3.1.85), encoded by FASN. PMID 7567999.
- H2O + tetradecanoyl-[ACP] -> [ACP] + H+ + myristic acid in the cytosol. HMR_2177 (EC 3.1.2.14, 2.3.1.85), encoded by FASN.
- H2O + hexadecanoyl-[ACP] -> [ACP] + H+ + palmitate in the cytosol. HMR_2182 (EC 3.1.2.14, 2.3.1.85), encoded by FASN. PMID 7567999.
- H2O + tridecanoyl-[ACP] -> [ACP] + tridecylic acid in the cytosol. HMR_2248 (EC 3.1.2.14, 2.3.1.85), encoded by FASN.
- H2O + pentadecanoyl-[ACP] -> [ACP] + pentadecylic acid in the cytosol. HMR_2253 (EC 3.1.2.14, 2.3.1.85), encoded by FASN.
- H2O + heptadecanoyl-[ACP] -> [ACP] + margaric acid in the cytosol. HMR_2258 (EC 3.1.2.14, 2.3.1.85), encoded by FASN.
- H+ + NADH + O2 + palmitoyl-CoA -> 2 H2O + NAD+ + palmitoleoyl-CoA in the cytosol. Palmitoyl Coenzyme A Desaturase (N-C16:0CoA -> N-C16:1CoA) (EC 1.14.19.1), encoded by SCD. PMID 14967823.
- H+ + malonyl-CoA + palmitoleoyl-CoA -> CO2 + CoA + 3-Oxo-Cis-9-Octadecenoyl Coenzyme A in the cytosol. RE3241 (EC 2.3.1.16), encoded by ELOVL5 or ELOVL4 or ELOVL6. PMID 10970790.
- H+ + linolenoyl-CoA + NADH + O2 -> (6Z,9Z,12Z,15Z)-octadecatetraenoyl-CoA + 2 H2O + NAD+ in the cytosol. Fatty Acyl Coenzyme A Desaturase (N-C18:2CoA -> N-C18:3CoA) (EC 1.14.19.1), encoded by FADS2.
- (6Z,9Z,12Z,15Z)-octadecatetraenoyl-CoA + 5 H+ + malonyl-CoA + 4 NADPH + O2 -> (8Z,11Z,14Z,17Z)-eicosatetraenoyl-CoA + CO2 + CoA + 3 H2O + 4 NADP+ in the cytosol. Fatty-Acyl Coenzyme A Elongation (N-C20:4CoA) (EC 2.3.1.86), encoded by ELOVL5 or ELOVL4 or ELOVL6. PMID 11138005, 15189125.
- (8Z,11Z,14Z,17Z)-eicosatetraenoyl-CoA + H+ + NADH + O2 -> (5Z,8Z,11Z,14Z,17Z)-eicosapentaenoyl-CoA + 2 H2O + NAD+ in the cytosol. Fatty Acyl Coenzyme A Desaturase (N-C20:4CoA -> N-C20:5CoA) (EC 1.14.19.1), encoded by FADS1.
- (5Z,8Z,11Z,14Z,17Z)-eicosapentaenoyl-CoA + 5 H+ + malonyl-CoA + 4 NADPH + O2 -> (7Z,10Z,13Z,16Z,19Z)-docosapentaenoyl-CoA + CO2 + CoA + 3 H2O + 4 NADP+ in the cytosol. Fatty-Acyl Coenzyme A Elongation (N-C20:5CoA) (EC 2.3.1.86), encoded by ELOVL5 or ELOVL4 or ELOVL6. PMID 11138005, 15189125.
- H+ + NADH + O2 + stearoyl-CoA -> 2 H2O + NAD+ + oleoyl-CoA in the cytosol. Stearoyl Coenzyme A Desaturase (N-C18:0CoA -> N-C18:1CoA) (EC 1.14.19.1), encoded by SCD. PMID 14967823.
- H+ + NADH + O2 + oleoyl-CoA -> (6Z,9Z)-octadecadienoyl-CoA + 2 H2O + NAD+ in the cytosol. Fatty Acyl Coenzyme A Desaturase (N-C18:1CoA -> N-C18:2CoA) (EC 1.14.99.25), encoded by FADS2.
- H+ + NADH + O2 + stearoyl-CoA -> 2 H2O + NAD+ + 11-Octadecenoyl Coenzyme A in the cytosol. Stearoyl Coenzyme A Desaturase (N-C18:0CoA -> N-C18:1CoA) (EC 1.14.19.1), encoded by SCD. PMID 14967823.
- H+ + NADH + O2 + 11-Octadecenoyl Coenzyme A -> (6Z,9Z)-octadecadienoyl-CoA + 2 H2O + NAD+ in the cytosol. Fatty Acyl Coenzyme A Desaturase (N-C18:1CoA -> N-C18:2CoA) (EC 1.14.19.1), encoded by FADS2.
- H+ + NADH + O2 + stearoyl-CoA -> (2E)-octadecenoyl-CoA + 2 H2O + NAD+ in the cytosol. Stearoyl Coenzyme A Desaturase (N-C18:0CoA -> N-C18:1CoA) (EC 1.14.19.1), encoded by SCD. PMID 14967823.
- (2E)-octadecenoyl-CoA + H+ + NADH + O2 -> (6Z,9Z)-octadecadienoyl-CoA + 2 H2O + NAD+ in the cytosol. Fatty Acyl Coenzyme A Desaturase (N-C18:1CoA -> N-C18:2CoA) (EC 1.14.99.25), encoded by FADS2.
- H+ + linoleoyl-CoA + NADH + O2 -> gamma-linolenoyl-CoA + 2 H2O + NAD+ in the cytosol. Fatty Acyl Coenzyme A Desaturase (N-C18:2CoA -> N-C18:3CoA) (EC 1.14.99.25), encoded by FADS2 or FADS1.
- gamma-linolenoyl-CoA + 5 H+ + malonyl-CoA + 4 NADPH + O2 -> CO2 + CoA + dihomo-gamma-linolenoyl-CoA + 3 H2O + 4 NADP+ in the cytosol. Fatty-Acyl Coenzyme A Elongation (N-C18:3CoA) (EC 2.3.1.86), encoded by ELOVL5 or ELOVL4 or ELOVL6. PMID 11138005, 15189125.
- dihomo-gamma-linolenoyl-CoA + H+ + NADH + O2 -> arachidonyl-CoA + 2 H2O + NAD+ in the cytosol. Fatty Acyl Coenzyme A Desaturase (N-C20:3CoA -> N-C20:4CoA) (EC 1.14.19.1), encoded by FADS1.
- arachidonyl-CoA + 5 H+ + malonyl-CoA + 4 NADPH + O2 -> (7Z,10Z,13Z,16Z)-docosatetraenoyl-CoA + CO2 + CoA + 3 H2O + 4 NADP+ in the cytosol. Fatty-Acyl Coenzyme A Elongation (N-C20:4CoA) (EC 2.3.1.86), encoded by ELOVL5 or ELOVL4 or ELOVL6. PMID 11138005, 15189125.
- acetyl-CoA + 9 H+ + 3 malonyl-CoA + 6 NADPH -> 3 CO2 + 3 CoA + 3 H2O + 6 NADP+ + octanoyl-CoA in the cytosol. Fatty Acyl Coenzyme A Synthase (N-C8:0CoA), Lumped Reaction (EC 2.3.1.86), encoded by FASN. PMID 11756679, 15507492, 2669958.
- HMA + NADP+ -> 3-oxotetradecanoyl-[ACP] + NADPH in the cytosol. (3R)-3-Hydroxytetradecanoyl-[Acyl-Carrier-Protein]:NADP+ Oxidoreductase Fatty Acid Biosynthesis (EC 2.3.1.85), encoded by FASN. PMID 11750882, 4452359, 6137188, 7567999, 7834997, 8962082.
- H+ + malonyl-CoA + eicosanoyl-CoA -> CO2 + CoA + 3-oxodocosanoyl-CoA in the extracellular. RE0569, encoded by LOXL2. PMID 10479480.
- H+ + malonyl-CoA + palmitoleoyl-CoA -> CO2 + CoA + 3-Oxo-Cis-9-Octadecenoyl Coenzyme A in the endoplasmic reticulum. RE3241 (EC 2.3.1.16), encoded by ELOVL5 or ELOVL1 or ELOVL6. PMID 10970790.
- H+ + NADPH + 3-Oxo-Cis-9-Octadecenoyl Coenzyme A <-> NADP+ + 3(S)-Hydroxy-Cis-9-Octadecenoyl Coenzyme A in the endoplasmic reticulum. RE3242 (EC 4.2.1.17), encoded by ELOVL1. PMID 10970790.
- 3(S)-Hydroxy-Cis-9-Octadecenoyl Coenzyme A <-> H2O + Trans,Cis-2,9-Octadecadienoyl Coenzyme A in the endoplasmic reticulum. RE3243 (EC 4.2.1.17), encoded by ELOVL1. PMID 10970790, 11567032, 2114179.
- H+ + NADPH + Trans,Cis-2,9-Octadecadienoyl Coenzyme A <-> NADP+ + oleoyl-CoA in the endoplasmic reticulum. RE3244, encoded by ELOVL1. PMID 10970790.
- H+ + malonyl-CoA + oleoyl-CoA -> CO2 + CoA + 3-oxo-11-cis-eicosenoyl-CoA in the endoplasmic reticulum. RE3224, encoded by ELOVL5 or ELOVL1 or ELOVL6. PMID 10970790.
- H+ + NADPH + 3-oxo-11-cis-eicosenoyl-CoA <-> NADP+ + 3(S)-hydroxy-11-cis-eicosenoyl-CoA in the endoplasmic reticulum. RE3227, encoded by ELOVL1. PMID 10970790.
- 3(S)-hydroxy-11-cis-eicosenoyl-CoA <-> H2O + trans,cis-2,11-eicosadienoyl-CoA in the endoplasmic reticulum. RE3228, encoded by ELOVL1. PMID 10970790.
- H+ + NADPH + trans,cis-2,11-eicosadienoyl-CoA <-> (11Z)-eicosenoyl-CoA + NADP+ in the endoplasmic reticulum. RE3229, encoded by ELOVL1. PMID 10970790.
- (11Z)-eicosenoyl-CoA + H+ + malonyl-CoA -> CO2 + CoA + 3-oxo-13cis-docosenoyl-CoA in the endoplasmic reticulum. RE3225, encoded by ELOVL5 or ELOVL1 or ELOVL6. PMID 10970790.
- H+ + NADPH + 3-oxo-13cis-docosenoyl-CoA <-> NADP+ + 3(S)-hydroxy-13-cis-docosenoyl-CoA in the endoplasmic reticulum. RE3230, encoded by ELOVL1. PMID 10970790.
- 3(S)-hydroxy-13-cis-docosenoyl-CoA <-> H2O + trans,cis-2,13-docosadienoyl-CoA in the endoplasmic reticulum. RE3231, encoded by ELOVL1. PMID 10970790.
- H+ + NADPH + trans,cis-2,13-docosadienoyl-CoA <-> (13Z)-docosenoyl-CoA + NADP+ in the endoplasmic reticulum. RE3232, encoded by ELOVL1. PMID 10970790.
- (13Z)-docosenoyl-CoA + H+ + malonyl-CoA -> CO2 + CoA + 3-oxo-cis-15-tetracosaenoyl-CoA in the endoplasmic reticulum. RE3226, encoded by ELOVL5 or ELOVL1 or ELOVL6. PMID 10970790.
- H+ + NADPH + 3-oxo-cis-15-tetracosaenoyl-CoA <-> NADP+ + 3(S)-hydroxy-cis-15-tetracosaenoyl-CoA in the endoplasmic reticulum. RE3234 (EC 1.1.1.35), encoded by ELOVL1. PMID 10970790.
- 3(S)-hydroxy-cis-15-tetracosaenoyl-CoA <-> H2O + trans,cis-2,15-tetracosadienoyl-CoA in the endoplasmic reticulum. RE3235 (EC 1.1.1.35), encoded by ELOVL1. PMID 10970790.
- H+ + NADPH + trans,cis-2,15-tetracosadienoyl-CoA <-> (15Z)-tetracosenoyl-CoA + NADP+ in the endoplasmic reticulum. RE3236, encoded by ELOVL1. PMID 10970790.
- H+ + myristoyl-CoA + NADH + O2 -> 2 H2O + NAD+ + Tetradecenoyl Coenzyme A (N-C14:1) in the cytosol. Desaturation of Myristic Acid to 9-Tetradecenoic Acid (EC 1.14.19.1), encoded by FADS2.

Genes: ACOT7, ACOT2, PPT1, ACOT1, PPT2, EGFL8, FASN, MCAT, SCD, FADS2, FADS1, ELOVL5, ELOVL4, ELOVL6, OXSM, LOXL2, ELOVL1